AGORA2 Helicobacter pylori Hp H 21: Drug metabolism
Organism: Helicobacter pylori Hp H 21
4 reactions and 1 gene.
Reactions are grouped by the subsystem they have in other AGORA2 strains.

- Chloramphenicol + H+ + NADPH ⇌ H2O + NADP+ + Nitrosochloramphenicol in the cytoplasm. Chloramphenicol Microbiota nitroreduction, encoded by 992067.3.659.peg.
- 4 H+ [cytoplasm] + 0.5 O2 [cytoplasm] + Ubiquinol-8 [cytoplasm] → H2O [cytoplasm] + 4 H+ [periplasm] + Ubiquinone-8 [cytoplasm]. Cytochrome Cbb3 oxidase (Ubiquinol), periplasmatic, no gene assigned.
- Clonazepam + 3 H+ + 3 NADPH ⇌ 7-Aminoclonazepam + 2 H2O + 3 NADP+ in the cytoplasm. Clonazepam Microbiota nitroreduction, encoded by 992067.3.659.peg.
- 3 H+ + 3 NADPH + Nitrazepam, Benzalin, Neozepam ⇌ 7-Amino Nitrozepam + 2 H2O + 3 NADP+ in the cytoplasm. Nitrazepam Microbiota nitroreduction, encoded by 992067.3.659.peg.